Pyruvate metabolism in Cronobacter sakazakii ES35
Subsystem of AGORA2 Cronobacter sakazakii ES35, a genome-scale metabolic model of Cronobacter sakazakii ES35, version 2.01. It holds 33 reactions and 60 genes.

1. S-(2-Hydroxyacyl)glutathione hydrolase (2HAGH)
   H2O + S-(2-Hydroxyacyl)glutathione <=> 2-Hydroxy carboxylate + Reduced glutathione  (cytosol)
   Genes: endA [WP_007849015.1]

2. Lactoylglutathione Lyase (LGTHL), EC 4.4.1.5
   Reduced glutathione + methylglyoxal => (R)-S-lactoylglutathionate(1-)  (cytosol)
   Genes: gloA [WP_004385022.1] or CsakCS931_RS07685 [WP_029039688.1] or UQ1_RS0110735

3. Hydroxyacylglutathione Hydrolase (GLYOX), EC 3.1.2.6
   H2O + (R)-S-lactoylglutathionate(1-) => Reduced glutathione + H+ + D-lactate  (cytosol)
   Genes: (UQ1_RS0106025 or gloB [WP_007892232.1]) or endA [WP_007849015.1]

4. D-Lactate dehydrogenase irreversible (D_LACD), EC 1.1.2.4, 1.1.2.5
   2 Ferricytochrome c + D-lactate => 2 Ferrocytochrome C + 2 H+ + Pyruvate  (cytosol)
   Genes: dld [WP_007899552.1] or UQ1_RS0114540 or UQ1_RS0112095

5. 2-aceto-2-hydroxybutanoate synthase (ACHBS), EC 2.2.1.6
   2-Oxobutanoate + H+ + Pyruvate => (S)-2-Aceto-2-hydroxybutanoate + CO2  (cytosol)
   Genes: WP_038860344.1

6. D-Lactate Dehydrogenase (LDH_D), EC 1.1.1.28
   D-lactate + NAD+ <=> H+ + NADH + Pyruvate  (cytosol)
   Genes: (dld [WP_007899552.1] or UQ1_RS0114540 or UQ1_RS0112095) or (dld [WP_007899552.1] or UQ1_RS0114540 or UQ1_RS0112095)

7. pyruvate formate lyase (PFL), EC 2.3.1.54
   CoA + Pyruvate => Acetyl-CoA + Formate  (cytosol)
   Genes: (UQ1_RS0109025 or UQ1_RS0112410 or UQ1_RS0116645) or (CsakCS931_RS05110 [WP_007901601.1] or UQ1_RS0112405 or UQ1_RS0109020)

8. acetaldehyde dehydrogenase (acetylating) (ACALD), EC 1.2.1.10
   Acetaldehyde + CoA + NAD+ <=> Acetyl-CoA + H+ + NADH  (cytosol)
   Genes: UQ1_RS0112595

9. Acetyl-CoA:carbon-dioxide ligase (ADP-forming) (ACCOACL), EC 6.4.1.2
   Acetyl-CoA + Carboxybiotin-carboxyl-carrier protein => Holocarboxylase (biotin covalent bound to Lys residue of apoC) + Malonyl-CoA  (cytosol)
   Genes: UQ1_RS0115575 and UQ1_RS0103655

10. Pyruvate-flavodoxin oxidoreductase (EC 1.2.7.-) (POR4), EC 1.2.7.1
   Acetyl-CoA + CO2 + Reduced ferredoxin <=> CoA + Oxidized ferredoxin + H+ + Pyruvate  (cytosol)
   Genes: UQ1_RS0112110

11. pyruvate oxidase (POX), EC 1.2.2.2
   H2O + Pyruvate + Ubiquinone-8 => Acetate + CO2 + Ubiquinol-8  (cytosol)
   Genes: UQ1_RS0108905

12. acetate kinase (ACKr), EC 2.7.2.1
   Acetate + ATP <=> Acetyl phosphate + ADP  (cytosol)
   Genes: UQ1_RS0115465 or ackA [WP_004387827.1]

13. acylphosphatase (2) (ACYP_2), EC 3.6.1.7
   Acetyl phosphate + H2O => Acetate + H+ + phosphate  (cytosol)
   Genes: UQ1_RS0109315

14. Pyrophosphate:acetate phosphotransferase (PPIACPT)
   Acetate + Diphosphate => Acetyl phosphate + phosphate  (cytosol)
   Genes: UQ1_RS0105070 or WP_007891303.1

15. phosphotransacetylase (PTAr), EC 2.3.1.8
   Acetyl-CoA + phosphate <=> Acetyl phosphate + CoA  (cytosol)
   Genes: UQ1_RS0115470 or pta [WP_004387826.1]

16. pyruvate decarboxylase (PYRDC), EC 4.1.1.1
   H+ + Pyruvate => Acetaldehyde + CO2  (cytosol)
   Genes: (UQ1_RS0115820 or CsakCS931_RS01575 [WP_007893457.1]) or (CsakCS931_RS01575 [WP_007893457.1] or UQ1_RS0115820)

17. pyruvate oxidase (PYROX), EC 1.2.3.3
   H+ + O2 + phosphate + Pyruvate => Acetyl phosphate + CO2 + Hydrogen peroxide  (cytosol)
   Genes: poxB [WP_007888481.1] or UQ1_RS0116695

18. D-lactate dehydrogenase (LDH_D2), EC 1.1.2.4
   D-lactate + Ubiquinone-8 => Pyruvate + Ubiquinol-8  (cytosol)
   Genes: dld [WP_007899552.1] or UQ1_RS0114540 or UQ1_RS0112095

19. L-Citramalyl-CoA hydro-lyase (3SCITMCOAHL)
   (3S)-citramalyl-CoA(5-) <=> H2O + itaconyl-CoA(5-)  (cytosol)
   Genes: dgoD [WP_007891107.1] or UQ1_RS0119830

20. aldehyde dehydrogenase (aminoacetaldehyde, nad[c]) (AACGLYDH), EC 1.2.1.3
   Aminoacetaldehyde + H2O + NAD+ <=> Glycine + 2 H+ + NADH  (cytosol)
   Genes: UQ1_RS0112125 or WP_007850080.1

21. acetoin dehydrogenase (ACTD), EC 1.1.1.5
   (R)-Acetoin + NAD+ => Diacetyl + H+ + NADH  (cytosol)
   Genes: UQ1_RS0115765

22. (R)-Acetoin racemase (ACTNR)
   (R)-Acetoin <=> (S)-Acetoin  (cytosol)
   Genes: rpe [WP_007753071.1] or UQ1_RS0102675

23. 2-Oxogluterate synthase (AKGS), EC 1.2.4.2, 1.8.1.4, 2.3.1.61
   CO2 + NADH + Succinyl-CoA => 2-Oxoglutarate + CoA + NAD+  (cytosol)
   Genes: UQ1_RS0108180

24. alcohol dehydrogenase (glycerol) (ALCD19), EC 1.1.1.1
   D-Glyceraldehyde + H+ + NADH <=> Glycerol + NAD+  (cytosol)
   Genes: ahr [WP_007891258.1] or CsakCS931_RS06170 [WP_007888745.1] or UQ1_RS0120235 or CsakCS931_RS16750 [WP_007895510.1] or UQ1_RS0112120 or UQ1_RS0101650 or UQ1_RS0111395 or UQ1_RS0112595 or UQ1_RS0104985

25. Lactaldehyde Dehydrogenase (LCADi), EC 1.2.1.22
   H2O + (S)-lactaldehyde + NAD+ => 2 H+ + L-lactate + NADH  (cytosol)
   Genes: UQ1_RS0120340

26. S lactate acetaldehyde lyase formate forming (LACL)
   L-lactate => Acetaldehyde + Formate  (cytosol)
   Genes: UQ1_RS0104645

27. L-Lactate dehydrogenase, irreversible (L_LACD)
   2 Ferricytochrome c + L-lactate => 2 Ferrocytochrome C + 2 H+ + Pyruvate  (cytosol)
   Genes: CsakCS931_RS05925 [WP_014728853.1] or UQ1_RS0111645 or UQ1_RS0120385

28. L-Lactate dehydrogenase (ubiquinone) (L_LACD2), EC 1.1.2.3
   L-lactate + Ubiquinone-8 => Pyruvate + Ubiquinol-8  (cytosol)
   Genes: UQ1_RS0120385 or UQ1_RS0111645 or CsakCS931_RS05925 [WP_014728853.1]

29. L-Lactate dehydrogenase (menaquinone) (L_LACD3), EC 1.1.2.3
   L-lactate + Menaquinone 8 => Menaquinol 8 + Pyruvate  (cytosol)
   Genes: UQ1_RS0120385 or UQ1_RS0111645 or CsakCS931_RS05925 [WP_014728853.1]

30. Lactaldehyde reductase (glycolaldehyde) (LCAR2)
   glycolaldehyde + H+ + NADH <=> 1,2-Ethanediol + NAD+  (cytosol)
   Genes: fucO [WP_004385152.1]

31. Malic Enzyme (NADP) (ME2), EC 1.1.1.40
   L-malate + NADP+ => CO2 + NADPH + Pyruvate  (cytosol)
   Genes: UQ1_RS0116110 or maeB [WP_007893826.1]

32. Methylglyoxal Synthase (MGSA), EC 4.2.3.3
   Dihydroxyacetone phosphate => methylglyoxal + phosphate  (cytosol)
   Genes: mgsA [WP_004385417.1] or UQ1_RS0109295

33. phosphoenolpyruvate carboxylase (PPC), EC 4.1.1.31
   CO2 + H2O + Phosphoenolpyruvate => H+ + Oxaloacetate + phosphate  (cytosol)
   Genes: UQ1_RS0120520 or WP_029039319.1

Genes: endA, dgoD, UQ1_RS0119830, UQ1_RS0112125, WP_007850080.1, UQ1_RS0112595, UQ1_RS0115575, UQ1_RS0103655, WP_038860344.1, UQ1_RS0115465, ackA, UQ1_RS0115765, rpe, UQ1_RS0102675, UQ1_RS0109315, UQ1_RS0108180, ahr, CsakCS931_RS06170, UQ1_RS0120235, CsakCS931_RS16750, UQ1_RS0112120, UQ1_RS0101650, UQ1_RS0111395, UQ1_RS0104985, dld, UQ1_RS0114540, UQ1_RS0112095, UQ1_RS0106025, gloB, UQ1_RS0104645, UQ1_RS0120340, fucO, gloA, CsakCS931_RS07685, UQ1_RS0110735, CsakCS931_RS05925, UQ1_RS0111645, UQ1_RS0120385, UQ1_RS0116110, maeB, mgsA, UQ1_RS0109295, UQ1_RS0109025, UQ1_RS0112410, UQ1_RS0116645, CsakCS931_RS05110, UQ1_RS0112405, UQ1_RS0109020, UQ1_RS0112110, UQ1_RS0108905, UQ1_RS0120520, WP_029039319.1, UQ1_RS0105070, WP_007891303.1, UQ1_RS0115470, pta, UQ1_RS0115820, CsakCS931_RS01575, poxB, UQ1_RS0116695